Eubacterium hallii DSM 3353 (danielan49378-dotcom/spatial-dfba-microbiome): Bile acid metabolism
Organism: Anaerobutyricum hallii DSM 3353
5 reactions and 3 genes.
The model file names no subsystems; reactions are grouped by the subsystem or pathway that their identifiers have in BiGG, VMH, KEGG or MetaCyc, so a group may be only a fragment of its pathway.

1. Glycochenodeoxycholate hydrolysis by bile salt hydrolase (EC 3.5.1.24)
   H2O + Chenodeoxycholic acid glycine conjugate => Glycine + Chenodeoxycholate  (extracellular)
   Genes: 411469.3.1448.peg or 411469.3.69.peg

2. Glycocholate hydrolysis by bile salt hydrolase (EC 3.5.1.24)
   H2O + Glycocholate => Glycine + Cholate  (extracellular)
   Genes: 411469.3.1448.peg or 411469.3.69.peg

3. 12-alpha hydroxysteroid dehydrogenase, NAD+ dependent, cholate specific
   Cholate [extracellular] + NAD+ [cytosol] <=> 12-Dehydrocholic acid; 12-Oxodeoxycholic acid; 12oxo-3alpha,7alpha-Dihydroxy-5beta-cholan-24-oic acid [extracellular] + H+ [cytosol] + NADH [cytosol]
   Genes: 411469.3.peg.1581

4. Taurochenodeoxycholate hydrolysis by bile salt hydrolase (EC 3.5.1.24, EC 3.5.1.74)
   H2O + Taurochenodeoxycholate => Taurine + Chenodeoxycholate  (extracellular)
   Genes: 411469.3.1448.peg or 411469.3.69.peg

5. Taurocholate hydrolysis by bile salt hydrolase (EC 3.5.1.24)
   H2O + Taurocholic acid => Taurine + Cholate  (extracellular)
   Genes: 411469.3.1448.peg or 411469.3.69.peg